Galactose metabolism in an organism or community that the file does not name
Subsystem of AAA027L17 (celawson87/reverseEcology), a genome-scale metabolic model of an organism or community that the file does not name. It holds 8 reactions and 7 genes.
The model file names no subsystems; reactions are grouped by the subsystem or pathway that their identifiers have in BiGG, VMH, KEGG or MetaCyc, so a group may be only a fragment of its pathway.

- UDP-glucose ⇌ UDP-galactose in the cytosol. UDPglucose 4-epimerase (EC 5.1.3.2), encoded by AAA027L17_CDS_1708 or AAA027L17_CDS_1881 or AAA027L17_CDS_1339.
- UDP-galactose ⇌ UDP-D-galacto-1,4-furanose in the cytosol. UDP-D-galactopyranose furanomutase (EC 5.4.99.9), encoded by AAA027L17_CDS_1460.
- UTP + D-Galactose 1-phosphate ⇌ PPi + UDP-galactose in the cytosol. UTP:alpha-D-hexose-1-phosphate uridylyltransferase (EC 2.7.7.10), encoded by AAA027L17_CDS_1277.
- H2O + Manninotriose → Galactose + Melibiose in the cytosol. rxn03838 (EC 3.2.1.22), encoded by AAA027L17_CDS_1454.
- ATP + Galactose ⇌ ADP + D-Galactose 1-phosphate in the cytosol. ATP:D-galactose 1-phosphotransferase (EC 2.7.1.6), encoded by AAA027L17_CDS_1278.
- H2O + Melibiose ⇌ D-Glucose + Galactose in the cytosol. alpha-D-Glucoside glucohydrolase (EC 3.2.1.22), encoded by AAA027L17_CDS_1454.
- H2O + Stachyose → Galactose + Melitose in the cytosol. a-galactosidase (stachyose) (EC 3.2.1.22), encoded by AAA027L17_CDS_1454.
- H2O + Melitose → Sucrose + Galactose in the cytosol. Raffinose galactohydrolase (EC 3.2.1.22), encoded by AAA027L17_CDS_1454.

Genes: AAA027L17_CDS_1460, AAA027L17_CDS_1277, AAA027L17_CDS_1278, AAA027L17_CDS_1454, AAA027L17_CDS_1708, AAA027L17_CDS_1881, AAA027L17_CDS_1339